superpathway of branched chain amino acid biosynthesis in an organism or community that the file does not name
Subsystem of esiliculosus (AuReMe/aureme_docker), a genome-scale metabolic model of an organism or community that the file does not name. It holds 16 reactions and 15 genes.
The model file names no subsystems; reactions are grouped by the subsystem or pathway that their identifiers have in BiGG, VMH, KEGG or MetaCyc, so a group may be only a fragment of its pathway.

- L-threonine -> H2O + (2Z)-2-aminobut-2-enoate + H+ in the cytosol. RXN-15122, encoded by Ec-03_001910 or Ec-06_007490.
- (2Z)-2-aminobut-2-enoate -> 2-iminobutanoate in the cytosol. RXN-15121, no gene assigned.
- 2-iminobutanoate + H2O + H+ -> 2-oxobutanoate + ammonium in the cytosol. RXN-15123, no gene assigned.
- pyruvate + H+ + 2-oxobutanoate -> (S)-2-aceto-2-hydroxybutanoate + CO2 in the cytosol. 2-aceto-2-hydroxy-butyrate synthase, no gene assigned.
- (S)-2-aceto-2-hydroxybutanoate + H+ + NADPH -> (R)-2,3-dihydroxy-3-methylpentanoate + NADP+ in the cytosol. ketol-acid reductoisomerase (2-Acetolactate), encoded by Ec-09_003170.
- (R)-2,3-dihydroxy-3-methylpentanoate -> (S)-3-methyl-2-oxopentanoate + H2O in the cytosol. 2,3-Dihydroxy-3-methylvalerate dehydratase, encoded by Ec-03_000220.
- 2-oxoglutarate + L-isoleucine <-> L-glutamate + (S)-3-methyl-2-oxopentanoate in the cytosol. Isoleucine transaminase, encoded by Ec-20_001390 or Ec-01_007170 or Ec-12_005560 or Ec-12_005530 or Ec-12_005520.
- L-leucine + 2-oxoglutarate <-> L-glutamate + 4-methyl-2-oxopentanoate in the cytosol. L-Leucine:2-oxoglutarate aminotransferase, encoded by Ec-20_001390 or Ec-12_005560 or Ec-12_005530 or Ec-12_005520.
- (R)-2,3-dihydroxy-3-methylbutanoate -> H2O + 3-methyl-2-oxobutanoate in the cytosol. (R)-2,3-Dihydroxy-3-methylbutanoate hydro-lyase, encoded by Ec-03_000220.
- acetyl-CoA + 3-methyl-2-oxobutanoate + H2O -> (2S)-2-isopropylmalate + CoA + H+ in the cytosol. 3-Carboxy-3-hydroxy-4-methylpentanoate 3-methyl-2-oxobutanoate-lyase, encoded by Ec-18_000460 or Ec-28_002630.
- (2S)-2-isopropylmalate <-> H2O + 2-isopropylmaleate in the cytosol. 3-isopropylmalate dehydratase, encoded by Ec-sdr_f_000030 or Ec-13_001950 or Ec-12_000170.
- 2-isopropylmaleate + H2O -> (2R,3S)-3-isopropylmalate in the cytosol. 3-isopropylmalate dehydratase, encoded by Ec-sdr_f_000030 or Ec-13_001950 or Ec-12_000170.
- (2R,3S)-3-isopropylmalate + NAD+ <-> (2S)-2-isopropyl-3-oxosuccinate + H+ + NADH in the cytosol. 3-isopropylmalate dehydrogenase, encoded by Ec-16_002120.
- (2S)-2-isopropyl-3-oxosuccinate + H+ -> 4-methyl-2-oxopentanoate + CO2 in the cytosol. 2-Oxo-4-methyl-3-carboxypentanoate decarboxylation, no gene assigned.
- (R)-2,3-dihydroxy-3-methylbutanoate + NADP+ <-> H+ + (S)-2-acetolactate + NADPH in the cytosol. ketol-acid reductoisomerase, encoded by Ec-09_003170.
- 2 pyruvate + H+ <-> CO2 + (S)-2-acetolactate in the cytosol. (S)-2-acetolactate pyruvate-lyase (carboxylating), no gene assigned.

Genes: Ec-03_001910, Ec-06_007490, Ec-20_001390, Ec-01_007170, Ec-12_005560, Ec-12_005530, Ec-12_005520, Ec-18_000460, Ec-28_002630, Ec-09_003170, Ec-sdr_f_000030, Ec-13_001950, Ec-12_000170, Ec-03_000220, Ec-16_002120